Reactions with no subsystem in Enterococcus faecalis AR01 DG
Subsystem of AGORA2 Enterococcus faecalis AR01 DG, a genome-scale metabolic model of Enterococcus faecalis AR01 DG, version 2.01. It holds 11 reactions and 11 genes.

- ADP [cytosol] + 4 proton [extracellular space] + hydrogenphosphate [cytosol] → ATP [cytosol] + Water [cytosol] + 3 proton [cytosol]. ATP synthase (four protons for one ATP) (EC 3.6.3.14), encoded by EFFG_RS14865 and unknown genes and EFFG_RS14860 and unknown gene and EFFG_RS14870 and unknown gene and EFFG_RS14855 and EFFG_RS14850.
- 2 proton [cytosol] + 0.5 O2 [cytosol] + Ubiquinol-8 [cytosol] → Water [cytosol] + 2 proton [extracellular space] + Ubiquinone-8 [cytosol]. cytochrome oxidase bd (ubiquinol-8: 2 protons) (EC 1.10.3.14), encoded by 565651.6.481_19.peg or 565651.6.482.peg.
- Reduced ferredoxin + Nicotinamide adenine dinucleotide phosphate → Oxidized ferredoxin + proton + Nicotinamide adenine dinucleotide phosphate - reduced in the cytosol. frdo (EC 1.18.1.2), no gene assigned.
- Hydrogen [cytosol] + 2 proton [cytosol] + Ubiquinone-8 [cytosol] → 2 proton [extracellular space] + Ubiquinol-8 [cytosol]. hydrogenase (ubiquinone-8: 2 protons) (EC 1.12.99.6), encoded by unknown genes and EFFG_RS13075 and unknown genes.
- proton + Nicotinamide adenine dinucleotide - reduced + Ubiquinone-8 → Nicotinamide adenine dinucleotide + Ubiquinol-8 in the cytosol. NADH dehydrogenase (ubiquinone-8 ) (EC 1.6.5.3), encoded by EFFG_RS06615 or EFFG_RS13950 or EFFG_RS13045.
- 2 proton [cytosol] + Menaquinol 8 [cytosol] + 0.5 O2 [cytosol] → Water [cytosol] + 2 proton [extracellular space] + Menaquinone 8 [cytosol]. cytochrome oxidase bd (menaquinol-8: 2 protons) (EC 1.10.3.12), encoded by 565651.6.481_19.peg or 565651.6.482.peg.
- proton + Menaquinone 8 + Nicotinamide adenine dinucleotide - reduced → Menaquinol 8 + Nicotinamide adenine dinucleotide in the cytosol. NADH dehydrogenase (menaquinone-8 & 0 protons) (EC 1.6.5.3), encoded by EFFG_RS13045 or EFFG_RS06615 or EFFG_RS13950.
- proton + Menaquinol 8 + Trimethylamine N-oxide → Water + Menaquinone 8 + trimethylamine in the cytosol. Trimethylamine N-oxide reductase (menaquinol 8) (EC 1.6.6.9), no gene assigned.
- 0.0079397 10-Formyltetrahydrofolate + 0.0079397 2-Demethylmenaquinone 8 + 0.0079397 5-Methyltetrahydrofolate + 0.0079397 acyl carrier protein + 0.0018061 Peptidoglycan polymer (n subunits) + 0.0079397 Adenosylcobalamin + 0.0018061 Anteisoheptadecanoyllipoteichoic acid (n=24), linked, unsubstituted + 0.0018061 Anteisoheptadecanoyllipoteichoic acid (n=24), linked, N-acetyl-D-glucosamine + 0.0018061 Anteisoheptadecanoyllipoteichoic acid (n=24), linked, D-alanine substituted + 0.0018061 Anteisoheptadecanoyllipoteichoic acid (n=24), linked, glucose substituted + 0.26756 L-alanine + 0.0079397 S-Adenosyl-L-methionine + 0.1934 L-arginine + 0.14833 L-asparagine + 0.14833 L-aspartate + 41.2914 ATP + 0.0079397 calcium(2+) + 0.0079397 Chloride + 0.0085871 cardiolipin (tetraoctadecanoyl, n-C18:0) + 0.0085871 cardiolipin (14-methyl-hexadecanoyl, anteiso-C17) + 0.0085871 cardiolipin (15-methyl-hexadecanoyl, iso-C17) + 0.0079397 Coenzyme A + 0.0079397 Co2+ + 0.026124 CTP + 0.0079397 Cu2+ + 0.056954 L-cysteine + 0.01661 dATP + 0.010267 dCTP + 0.010267 dGTP + DNA replication + 0.01661 dTTP + 0.0079397 Flavin adenine dinucleotide oxidized + 0.0079397 Fe2+ + 0.0079397 Fe3+ + 0.261 L-glutamine + 0.261 L-glutamate + 0.40933 Glycine + 0.0018061 glycerol teichoic acid (n=45), linked, unsubstituted + 0.0018061 glycerol teichoic acid (n=45), linked, D-ala substituted + 0.0018061 glycerol teichoic acid (n=45), linked, glucose substituted + 0.0079397 Reduced glutathione + 0.042403 GTP + 41.257 proton + 0.081948 L-histidine + 0.0018061 Isoheptadecanoyllipoteichoic acid (n=24), linked, unsubstituted + 0.0018061 Isoheptadecanoyllipoteichoic acid (n=24), linked, N-acetyl-D-glucosamine + 0.0018061 Isoheptadecanoyllipoteichoic acid (n=24), linked, D-alanine substituted + 0.0018061 Isoheptadecanoyllipoteichoic acid (n=24), linked, glucose substituted + 0.27043 L-isoleucine + 0.0079397 potassium + 0.34746 L-leucine + 0.3237 L-lysine + 0.1135 L-methionine + 0.0079397 magnesium + 0.0079397 Mn2+ + 0.0079397 Menaquinone 8 + 0.0079397 Nicotinamide adenine dinucleotide + 0.0079397 Nicotinamide adenine dinucleotide phosphate + 0.0085871 phosphatidylethanolamine (dioctadecanoyl, n-C18:0) + 0.0085871 Phosphatidylethanolamine (14-methyl-hexadecanoyl, anteiso-C17) + 0.0085871 Phosphatidylethanolamine (15-methyl-hexadecanoyl, iso-C17) + 0.0085871 Phosphatidylglycerol (dioctadecanoyl, n-C18:0) + 0.0085871 Phosphatidylglycerol (14-methyl-hexadecanoyl, anteiso-C17) + 0.0085871 Phosphatidylglycerol (15-methyl-hexadecanoyl, iso-C17) + 0.17619 L-phenylalanine + 0.0079397 Protoheme + 0.16103 L-proline + Protein biosynthesis + 0.0079397 Putrescine + 0.0079397 Pyridoxal 5-phosphate + 0.0079397 Ubiquinone-8 + 0.0079397 Riboflavin + RNA transcription + 0.21675 L-serine + 0.0079397 Siroheme + 0.0079397 sulfate + 0.0079397 Spermidine + 0.0018061 Stearoyllipoteichoic acid (n=24), linked, unsubstituted + 0.0018061 Stearoyllipoteichoic acid (n=24), linked, N-acetyl-D-glucosamine + 0.0018061 Stearoyllipoteichoic acid (n=24), linked, D-alanine substituted + 0.0018061 Stearoyllipoteichoic acid (n=24), linked, glucose substituted + 0.0018061 minor teichoic acid (acetylgalactosamine glucose phosphate, n=30) + 0.0079397 5,6,7,8-Tetrahydrofolate + 0.0079397 Thiamine diphosphate + 0.18684 L-threonine + 0.054496 L-tryptophan + 0.11104 L-tyrosine + 0.0018061 Undecaprenyl diphosphate + 0.028225 UTP + 0.30772 L-valine + 0.0079397 Zinc → 0.0072242 Peptidoglycan polymer (n-1 subunits) + 41.257 ADP + 0.0079397 apoprotein + Produced biomass + 0.0079397 Cobinamide + 0.0079397 5,6-Dimethylbenzimidazole + 45.354 Water + 41.2491 hydrogenphosphate + 0.1849 Diphosphate in the cytosol. bio1, no gene assigned.
- 2-Demethylmenaquinone 8 + proton + Nicotinamide adenine dinucleotide - reduced → 2-Demethylmenaquinol 8 + Nicotinamide adenine dinucleotide in the cytosol. NADH dehydrogenase (demethylmenaquinone-8 & 0 protons) (EC 1.6.5.3), encoded by EFFG_RS13045 or EFFG_RS13950 or EFFG_RS06615.
- 2-Demethylmenaquinol 8 + proton + Trimethylamine N-oxide → 2-Demethylmenaquinone 8 + Water + trimethylamine in the cytosol. Trimethylamine N-oxide reductase (demethylmenaquinol 8) (EC 1.6.6.9), no gene assigned.